Methylglyoxal Degradation III (SMP0529748)

Organism: Escherichia coli (strain ATCC 55124 / KO11)
Category: Metabolite Pathway / Metabolic
Propagated by homology from SMP0002091

Description
Methylglyoxal, also known as pyruvaldehyde, is a cytotoxic compound derived from pyruvic acid. In E. coli, there are at least eight pathways that are responsible for the detoxification of methylglyoxal. The first reaction in this pathway is the reversible reduction of pyruvaldehyde to hydroxyacetone, along with the cofactor NADPH, catalyzed by an uncharacterized protein encoded by the yghZ gene, now known to be L-glyceraldehyde 3-phosphate reductase. Following this, hydroxyacetone is oxidized into (S)-propane-1,2-diol by the glycerol dehydrogenase enzyme, using NAD as a cofactor. Finally, (S)-propane-1,2-diol is transported into the periplasmic space.